SRR9220470.asm1 (Gibbons-Lab/2021_microbiome_course_data): Lipid Metabolism
Organism: an organism or community that the file does not name
7 reactions and 3 genes.
The model file names no subsystems; reactions are grouped by the subsystem or pathway that their identifiers have in BiGG, VMH, KEGG or MetaCyc, so a group may be only a fragment of its pathway.

1. Transport by Glut-5 Transporter into Extracellular Space
   D-Glucarate [extracellular space] ⇌ D-Glucarate [cytosol]

2. Glycerate kinase
   ATP + (R)-Glycerate → 3-Phospho-D-glycerate + ADP + H+  (cytosol)
   Genes: k141_13_234

3. Glycerophosphodiester phosphodiesterase (Glycerophosphocholine)
   Sn-Glycero-3-phosphocholine + H2O → Choline + Glycerol 3-phosphate + H+  (extracellular space)
   Genes: k141_15_149

4. Glycerophosphodiester phosphodiesterase (Glycerophosphoethanolamine)
   Glycerophosphoglycerol + H2O → Glycerol 3-phosphate + Glycerol + H+  (extracellular space)
   Genes: k141_15_149

5. Glycerophosphodiester phosphodiesterase (Glycerophosphoserine)
   Glycerophosphoserine + H2O → Glycerol 3-phosphate + H+ + L-Serine  (extracellular space)
   Genes: k141_15_149

6. Glycerophosphodiester phosphodiesterase (Glycerophosphoglycerol)
   Glycerophosphoglycerol [extracellular space] + H2O [cytosol] → Glycerol 3-phosphate [cytosol] + Glycerol [cytosol] + H+ [cytosol]
   Genes: k141_15_149

7. NAD diphosphatase, peroxisomal
   H2O + NAD+ ⇌ AMP + NMN + 2 H+  (cytosol)
   Genes: k141_2_539

Genes: k141_13_234, k141_15_149, k141_2_539